MJR8396C (wtscott31/megasphaera-mjr8396c-gem): lipid IVA biosynthesis (P. putida)
Organism: an organism or community that the file does not name
3 reactions and 3 genes.

1. UDP-3-O-[(3R)-3-hydroxymyristoyl]-N-acetylglucosamine amidohydrolase, EC 3.5.1.108
   H2O + UDP-3-O-(beta-hydroxymyristoyl)-N-acetylglucosamine <=> Acetate + UDP-3-O-(beta-hydroxymyristoyl)-D-glucosamine  (cytosol)
   Genes: KQ958155_1_42

2. UDP-2,3-bis(3-hydroxytetradecanoyl)glucosamine:2,3-bis-(3-hydroxytetradecanoyl)-alpha-D-glucosaminyl-1-phosphate 2,3-bis(3-hydroxytetradecanoyl)-glucosaminyltransferase, EC 2.4.1.182
   UDP-2,3-bis(3-hydroxytetradecanoyl)glucosamine + Lipid X <=> UDP + Lipid A disaccharide  (cytosol)
   Genes: KQ958155_1_38

3. ATP:2,3,2',3'-tetrakis(3-hydroxytetradecanoyl)-D-glucosaminyl-beta-D-1,6-glucosaminyl-alpha-phosphate 4-O'-phosphotransferase, EC 2.7.1.130
   ATP + Lipid A disaccharide => H+ + ADP + Lipid IV(A)  (cytosol)
   Genes: KQ958155_1_35